stearate biosynthesis II (bacteria and plants) in an organism or community that the file does not name
Subsystem of BC (cumbof/muODE), a genome-scale metabolic model of an organism or community that the file does not name. It holds 114 reactions and 11 genes.

1. Butanoate:CoA ligase (AMP-forming) (rxn00873_c0), EC 6.2.1.2, 6.2.1.3
   ATP + CoA + Butyrate => H+ + AMP + PPi + Butyryl-CoA  (cytosol)
   Genes: CP022412_2_1114 or CP022412_2_421 or CP022412_2_980

2. Palmitate:CoA ligase (AMP-forming) (rxn00947_c0), EC 6.2.1.2, 6.2.1.3
   ATP + CoA + Palmitate => H+ + AMP + PPi + Palmitoyl-CoA  (cytosol)
   Genes: CP022412_2_1114 or CP022412_2_421 or CP022412_2_980

3. FACOAL140(ISO) (rxn05247_c0), EC 6.2.1.2, 6.2.1.3
   ATP + CoA + fa1 => AMP + PPi + fa1coa  (cytosol)
   Genes: CP022412_2_1114 or CP022412_2_421 or CP022412_2_980

4. FACOAL150(anteiso) (rxn05248_c0), EC 6.2.1.2, 6.2.1.3
   ATP + CoA + fa4 => AMP + PPi + fa4coa  (cytosol)
   Genes: CP022412_2_1114 or CP022412_2_421 or CP022412_2_980

5. FACOAL150(ISO) (rxn05249_c0), EC 6.2.1.2, 6.2.1.3
   ATP + CoA + fa3 => AMP + PPi + fa3coa  (cytosol)
   Genes: CP022412_2_1114 or CP022412_2_421 or CP022412_2_980

6. FACOAL160(ISO) (rxn05250_c0), EC 6.2.1.2, 6.2.1.3
   ATP + CoA + fa6 => AMP + PPi + fa6coa  (cytosol)
   Genes: CP022412_2_1114 or CP022412_2_421 or CP022412_2_980

7. FACOAL170(anteiso) (rxn05251_c0), EC 6.2.1.2, 6.2.1.3
   ATP + CoA + fa12 => AMP + PPi + fa12coa  (cytosol)
   Genes: CP022412_2_1114 or CP022412_2_421 or CP022412_2_980

8. FACOAL170(ISO) (rxn05252_c0), EC 6.2.1.2, 6.2.1.3
   ATP + CoA + fa11 => AMP + PPi + fa11coa  (cytosol)
   Genes: CP022412_2_1114 or CP022412_2_421 or CP022412_2_980

9. Dodecanoyl-[acyl-carrier protein]:malonyl-CoA C-acyltransferase(decarboxylating, oxoacyl- and enoyl-reducing) (rxn05324_c0), EC 2.3.1.85, 2.3.1.86
   H+ + NADH + (2E)-Dodecenoyl-[acp] => NAD + Dodecanoyl-ACP  (cytosol)
   Genes: CP022412_2_1114 or CP022412_2_3154 or CP022412_2_421 or CP022412_2_980

10. dodecanoyl-[acyl-carrier-protein]:malonyl-[acyl-carrier-protein] C-acyltransferase (decarboxylating) (rxn05345_c0), EC 2.3.1.85, 2.3.1.86
   H+ + Dodecanoyl-ACP + Malonyl-acyl-carrierprotein- => CO2 + 3-oxotetradecanoyl-acp + ACP  (cytosol)
   Genes: CP022412_2_1114 or CP022412_2_1161 or CP022412_2_2322 or CP022412_2_421 or CP022412_2_848 or CP022412_2_980

11. (3R)-3-Hydroxytetradecanoyl-[acyl-carrier-protein]:NADP+ oxidoreductase (rxn05342_c0), EC 2.3.1.85, 2.3.1.86
   NADP + HMA <=> H+ + NADPH + 3-oxotetradecanoyl-acp  (cytosol)
   Genes: CP022412_2_1114 or CP022412_2_1131 or CP022412_2_421 or CP022412_2_980

12. Dodecanoyl-[acyl-carrier-protein] hydrolase (rxn06556_c0), EC 3.1.2.21
   H2O + Dodecanoyl-ACP => H+ + ACP + ddca  (cytosol)
   Genes: CP022412_2_2307 or CP022412_2_234

13. acyl-coenzyme A ligase (rxn09452_c0), EC 6.2.1.2, 6.2.1.3
   ATP + CoA + ddca => H+ + AMP + PPi + Lauroyl-CoA  (cytosol)
   Genes: CP022412_2_1114 or CP022412_2_421 or CP022412_2_980

14. (3R)-3-Hydroxybutanoyl-[acyl-carrier-protein] hydro-lyase (rxn05329_c0), EC 4.2.1.59
   (R)-3-Hydroxybutanoyl-[acyl-carrier protein] => H2O + But-2-enoyl-[acyl-carrier protein]  (cytosol)
   Genes: CP022412_2_1436

15. Butyryl-[acyl-carrier protein]:malonyl-CoA C-acyltransferase(decarboxylating, oxoacyl- and enoyl-reducing) (rxn05322_c0), EC 2.3.1.85, 2.3.1.86
   H+ + NADH + But-2-enoyl-[acyl-carrier protein] => NAD + Butyryl-ACP  (cytosol)
   Genes: CP022412_2_1114 or CP022412_2_3154 or CP022412_2_421 or CP022412_2_980

16. butyryl-[acyl-carrier protein]:malonyl-[acyl-carrier-protein] C-acyltransferase (decarboxylating) (rxn05346_c0), EC 2.3.1.85, 2.3.1.86
   H+ + Butyryl-ACP + Malonyl-acyl-carrierprotein- => CO2 + 3-Oxohexanoyl-[acp] + ACP  (cytosol)
   Genes: CP022412_2_1114 or CP022412_2_1161 or CP022412_2_2322 or CP022412_2_421 or CP022412_2_848 or CP022412_2_980

17. (3R)-3-Hydroxyhexanoyl-[acyl-carrier-protein]:NADP+ oxidoreductase (rxn05337_c0), EC 2.3.1.85, 2.3.1.86
   NADP + D-3-Hydroxyhexanoyl-[acp] <=> H+ + NADPH + 3-Oxohexanoyl-[acp]  (cytosol)
   Genes: CP022412_2_1114 or CP022412_2_1131 or CP022412_2_421 or CP022412_2_980

18. 3-hydroxyacyl-[acyl-carrier-protein] dehydratase (n-C4:0) (rxn07981_c0), EC 4.2.1.59
   (R)-3-Hydroxyacyl-[acyl-carrier protein] <=> H2O + But-2-enoyl-[acyl-carrier protein]  (cytosol)
   Genes: CP022412_2_1436

19. (3R)-3-Hydroxybutanoyl-[acyl-carrier-protein] hydro-lyase (rxn05330_c0), EC 2.3.1.85, 2.3.1.86
   D-3-Hydroxyhexanoyl-[acp] <=> H2O + (2E)-Hexenoyl-[acp]  (cytosol)
   Genes: CP022412_2_1114 or CP022412_2_1436 or CP022412_2_421 or CP022412_2_980

20. Hexanoyl-[acyl-carrier protein]:malonyl-CoA C-acyltransferase(decarboxylating, oxoacyl- and enoyl-reducing) (rxn05326_c0), EC 2.3.1.85, 2.3.1.86
   H+ + NADH + (2E)-Hexenoyl-[acp] => NAD + Hexanoyl-ACP  (cytosol)
   Genes: CP022412_2_1114 or CP022412_2_3154 or CP022412_2_421 or CP022412_2_980

21. hexanoyl-[acyl-carrier protein]:malonyl-[acyl-carrier-protein] C-acyltransferase (decarboxylating) (rxn05350_c0), EC 2.3.1.85, 2.3.1.86
   H+ + Hexanoyl-ACP + Malonyl-acyl-carrierprotein- => CO2 + 3-oxooctanoyl-acp + ACP  (cytosol)
   Genes: CP022412_2_1114 or CP022412_2_1161 or CP022412_2_2322 or CP022412_2_421 or CP022412_2_848 or CP022412_2_980

22. (3R)-3-Hydroxyoctanoyl-[acyl-carrier-protein]:NADP+ oxidoreductase (rxn05341_c0), EC 2.3.1.85, 2.3.1.86
   NADP + (R)-3-Hydroxyoctanoyl-[acyl-carrier protein] <=> H+ + NADPH + 3-oxooctanoyl-acp  (cytosol)
   Genes: CP022412_2_1114 or CP022412_2_1131 or CP022412_2_421 or CP022412_2_980

23. (3R)-3-Hydroxypalmitoyl-[acyl-carrier-protein] hydro-lyase (rxn05332_c0), EC 2.3.1.85, 2.3.1.86
   R-3-hydroxypalmitoyl-acyl-carrierprotein- <=> H2O + (2E)-Hexadecenoyl-[acp]  (cytosol)
   Genes: CP022412_2_1114 or CP022412_2_1436 or CP022412_2_421 or CP022412_2_980

24. Hexadecanoyl-[acyl-carrier protein]:malonyl-CoA C-acyltransferase(decarboxylating, oxoacyl- and enoyl-reducing) (rxn05328_c0), EC 2.3.1.85, 2.3.1.86
   H+ + NADH + (2E)-Hexadecenoyl-[acp] => NAD + hexadecanoyl-acp  (cytosol)
   Genes: CP022412_2_1114 or CP022412_2_3154 or CP022412_2_421 or CP022412_2_980

25. trans hexadecenoyl-[acp] reductase (rxn08392_c0), EC 1.3.1.9
   H+ + NADH + (2E)-Hexadecenoyl-[acp] => NAD + Palmitoyl-ACP  (cytosol)
   Genes: CP022412_2_3154

26. 3-oxoacyl-[acyl-carrier-protein] synthase (n-C18:0) (rxn08001_c0), EC 2.3.1.179, 2.3.1.41
   H+ + Malonyl-acyl-carrierprotein- + Palmitoyl-ACP => CO2 + ACP + 3-Oxooctadecanoyl-[acyl-carrier protein]  (cytosol)
   Genes: CP022412_2_848

27. 3-oxoacyl-[acyl-carrier-protein] reductase (n-C18:0) (rxn07992_c0), EC 1.1.1.100
   H+ + NADPH + 3-Oxooctadecanoyl-[acyl-carrier protein] <=> NADP + R-3-Hydroxyoctadecanoyl-acyl-carrierprotein-  (cytosol)
   Genes: CP022412_2_1131

28. 3-hydroxyacyl-[acyl-carrier-protein] dehydratase (n-C18:0) (rxn07979_c0), EC 4.2.1.59
   R-3-Hydroxyoctadecanoyl-acyl-carrierprotein- => H2O + trans-octadec-2-enoyl-[acyl-carrier protein]  (cytosol)
   Genes: CP022412_2_1436

29. (3R)-3-Hydroxybutanoyl-[acyl-carrier-protein] hydro-lyase (rxn05334_c0), EC 2.3.1.85, 2.3.1.86
   (R)-3-Hydroxyoctanoyl-[acyl-carrier protein] => H2O + (2E)-Octenoyl-[acp]  (cytosol)
   Genes: CP022412_2_1114 or CP022412_2_1436 or CP022412_2_421 or CP022412_2_980

30. Octanoyl-[acyl-carrier protein]:malonyl-CoA C-acyltransferase(decarboxylating, oxoacyl- and enoyl-reducing) (rxn05325_c0), EC 2.3.1.85, 2.3.1.86
   H+ + NADH + (2E)-Octenoyl-[acp] => NAD + Octanoyl-ACP  (cytosol)
   Genes: CP022412_2_1114 or CP022412_2_3154 or CP022412_2_421 or CP022412_2_980

31. Octanoyl-[acyl-carrier protein]:malonyl-[acyl-carrier-protein] C-acyltransferase (decarboxylating) (rxn05343_c0), EC 2.3.1.85, 2.3.1.86
   H+ + Octanoyl-ACP + Malonyl-acyl-carrierprotein- => CO2 + 3-oxodecanoyl-acp + ACP  (cytosol)
   Genes: CP022412_2_1114 or CP022412_2_1161 or CP022412_2_2322 or CP022412_2_421 or CP022412_2_848 or CP022412_2_980

32. (3R)-3-Hydroxydecanoyl-[acyl-carrier-protein]:NADP+ oxidoreductase (rxn05338_c0), EC 2.3.1.85, 2.3.1.86
   H+ + NADPH + 3-oxodecanoyl-acp => NADP + (R)-3-Hydroxydecanoyl-[acyl-carrier protein]  (cytosol)
   Genes: CP022412_2_1114 or CP022412_2_1131 or CP022412_2_421 or CP022412_2_980

33. (3R)-3-Hydroxybutanoyl-[acyl-carrier-protein] hydro-lyase (rxn05333_c0), EC 2.3.1.85, 2.3.1.86
   (R)-3-Hydroxydecanoyl-[acyl-carrier protein] <=> H2O + (2E)-Decenoyl-[acp]  (cytosol)
   Genes: CP022412_2_1114 or CP022412_2_1436 or CP022412_2_421 or CP022412_2_980

34. Decanoyl-[acyl-carrier protein]:malonyl-CoA C-acyltransferase(decarboxylating, oxoacyl- and enoyl-reducing) (rxn05327_c0), EC 2.3.1.85, 2.3.1.86
   H+ + NADH + (2E)-Decenoyl-[acp] => NAD + Decanoyl-ACP  (cytosol)
   Genes: CP022412_2_1114 or CP022412_2_3154 or CP022412_2_421 or CP022412_2_980

35. Decanoyl-[acyl-carrier protein]:malonyl-[acyl-carrier-protein] C-acyltransferase (decarboxylating) (rxn05348_c0), EC 2.3.1.85, 2.3.1.86
   H+ + Decanoyl-ACP + Malonyl-acyl-carrierprotein- => CO2 + 3-oxododecanoyl-acp + ACP  (cytosol)
   Genes: CP022412_2_1114 or CP022412_2_1161 or CP022412_2_2322 or CP022412_2_421 or CP022412_2_848 or CP022412_2_980

36. (3R)-3-Hydroxydodecanoyl-[acyl-carrier-protein]:NADP+ oxidoreductase (rxn05340_c0), EC 2.3.1.85, 2.3.1.86
   NADP + D-3-Hydroxydodecanoyl-[acp] <=> H+ + NADPH + 3-oxododecanoyl-acp  (cytosol)
   Genes: CP022412_2_1114 or CP022412_2_1131 or CP022412_2_421 or CP022412_2_980

37. fatty-acyl-ACP hydrolase (rxn08433_c0), EC 3.1.2.14
   H2O + Decanoyl-ACP => H+ + ACP + Decanoate  (cytosol)

38. fatty-acid--CoA ligase (decanoate), peroxisomal (rxn09453_c0), EC 6.2.1.2, 6.2.1.3
   ATP + CoA + Decanoate => H+ + AMP + PPi + Decanoyl-CoA  (cytosol)
   Genes: CP022412_2_1114 or CP022412_2_421 or CP022412_2_980

39. fatty-acyl-ACP hydrolase (rxn08438_c0), EC 3.1.2.14
   H2O + Octanoyl-ACP => H+ + ACP + octanoate  (cytosol)

40. octanoyl-CoA ligase (rxn09444_c0), EC 6.2.1.2, 6.2.1.3
   ATP + CoA + octanoate => H+ + AMP + PPi + Octanoyl-CoA  (cytosol)
   Genes: CP022412_2_1114 or CP022412_2_421 or CP022412_2_980

41. (3R)-3-Hydroxypalmitoyl-[acyl-carrier-protein] hydro-lyase (rxn05335_c0), EC 2.3.1.85, 2.3.1.86
   HMA <=> H2O + (2E)-Tetradecenoyl-[acp]  (cytosol)
   Genes: CP022412_2_1114 or CP022412_2_1436 or CP022412_2_421 or CP022412_2_980

42. Tetradecanoyl-[acyl-carrier protein]:malonyl-CoA C-acyltransferase(decarboxylating, oxoacyl- and enoyl-reducing) (rxn05323_c0), EC 2.3.1.85, 2.3.1.86
   H+ + NADH + (2E)-Tetradecenoyl-[acp] => NAD + Myristoyl-ACP  (cytosol)
   Genes: CP022412_2_1114 or CP022412_2_3154 or CP022412_2_421 or CP022412_2_980

43. Tetradecanoyl-[acyl-carrier protein]:malonyl-[acyl-carrier-protein] C-acyltransferase (decarboxylating) (rxn05344_c0), EC 2.3.1.85, 2.3.1.86
   H+ + Myristoyl-ACP + Malonyl-acyl-carrierprotein- => CO2 + 3-oxohexadecanoyl-acp + ACP  (cytosol)
   Genes: CP022412_2_1114 or CP022412_2_1161 or CP022412_2_2322 or CP022412_2_421 or CP022412_2_848 or CP022412_2_980

44. (3R)-3-Hydroxypalmitoyl-[acyl-carrier-protein]:NADP+ oxidoreductase (rxn05336_c0), EC 2.3.1.85, 2.3.1.86
   NADP + R-3-hydroxypalmitoyl-acyl-carrierprotein- <=> H+ + NADPH + 3-oxohexadecanoyl-acp  (cytosol)
   Genes: CP022412_2_1114 or CP022412_2_1131 or CP022412_2_421 or CP022412_2_980

45. fatty-acyl-ACP hydrolase (rxn08434_c0), EC 3.1.2.14
   H2O + Myristoyl-ACP => H+ + ACP + Myristic acid  (cytosol)

46. acyl-coenzyme A ligase (rxn05736_c0), EC 6.2.1.2, 6.2.1.3
   ATP + CoA + Myristic acid => H+ + AMP + PPi + Myristoyl-CoA  (cytosol)
   Genes: CP022412_2_1114 or CP022412_2_421 or CP022412_2_980

47. (3R)-3-Hydroxybutanoyl-[acyl-carrier protein]:NADP+ oxidoreductase (rxn05339_c0), EC 2.3.1.85, 2.3.1.86
   NADP + (R)-3-Hydroxybutanoyl-[acyl-carrier protein] <=> H+ + NADPH + Acetoacetyl-ACP  (cytosol)
   Genes: CP022412_2_1114 or CP022412_2_1131 or CP022412_2_421 or CP022412_2_980

48. Acyl-[acyl-carrier-protein]:malonyl-[acyl-carrier-protein] C-acyltransferase (decarboxylating) (rxn05347_c0), EC 2.3.1.85, 2.3.1.86
   H+ + Malonyl-acyl-carrierprotein- + Acetyl-ACP => CO2 + Acetoacetyl-ACP + ACP  (cytosol)
   Genes: CP022412_2_1114 or CP022412_2_1161 or CP022412_2_2322 or CP022412_2_421 or CP022412_2_848 or CP022412_2_980

49. 4-methyl-3-oxo-hexanoyl-ACP:NADP+ oxidoreductase (rxn05360_c0), EC 1.1.1.100
   H+ + NADPH + 4-methyl-3-oxo-hexanoyl-ACP <=> NADP + 4-methyl-3-hydroxy-hexanoyl-ACP  (cytosol)
   Genes: CP022412_2_1131

50. 6-methyl-3-oxo-octanoyl-ACP:NADP+ oxidoreductase (rxn05364_c0), EC 1.1.1.100
   H+ + NADPH + 6-methyl-3-oxo-octanoyl-ACP <=> NADP + 6-methyl-3-hydroxy-octanoyl-ACP  (cytosol)
   Genes: CP022412_2_1131

51. 8-methyl-3-oxo-decanoyl-ACP:NADP+ oxidoreductase (rxn05368_c0), EC 1.1.1.100
   H+ + NADPH + 8-methyl-3-oxo-decanoyl-ACP <=> NADP + 8-methyl-3-hydroxy-decanoyl-ACP  (cytosol)
   Genes: CP022412_2_1131

52. 10-methyl-3-oxo-dodecanoyl-ACP:NADP+ oxidoreductase (rxn05372_c0), EC 1.1.1.100
   H+ + NADPH + 10-methyl-3-oxo-dodecanoyl-ACP <=> NADP + 10-methyl-3-hydroxy-dodecanoyl-ACP  (cytosol)
   Genes: CP022412_2_1131

53. 12-methyl-3-oxo-tetra-decanoyl-ACP:NADP+ oxidoreductase (rxn05376_c0), EC 1.1.1.100
   H+ + NADPH + 12-methyl-3-oxo-tetra-decanoyl-ACP <=> NADP + 12-methyl-3-hydroxy-tetra-decanoyl-ACP  (cytosol)
   Genes: CP022412_2_1131

54. 14-methyl-3-oxo-hexa-decanoyl-ACP:NADP+ oxidoreductase (rxn05380_c0), EC 1.1.1.100
   H+ + NADPH + 14-methyl-3-oxo-hexa-decanoyl-ACP <=> NADP + 14-methyl-3-hydroxy-hexa-decanoyl-ACP  (cytosol)
   Genes: CP022412_2_1131

55. 5-methyl-3-oxo-hexanoyl-ACP:NADP+ oxidoreductase (rxn05385_c0), EC 1.1.1.100
   H+ + NADPH + 5-methyl-3-oxo-hexanoyl-ACP <=> NADP + 5-methyl-3-hydroxy-hexanoyl-ACP  (cytosol)
   Genes: CP022412_2_1131

56. 7-methyl-3-oxo-octanoyl-ACP:NADP+ oxidoreductase (rxn05389_c0), EC 1.1.1.100
   H+ + NADPH + 7-methyl-3-oxo-octanoyl-ACP <=> NADP + 7-methyl-3-hydroxy-octanoyl-ACP  (cytosol)
   Genes: CP022412_2_1131

57. 9-methyl-3-oxo-decanoyl-ACP:NADP+ oxidoreductase (rxn05393_c0), EC 1.1.1.100
   H+ + NADPH + 9-methyl-3-oxo-decanoyl-ACP <=> NADP + 9-methyl-3-hydroxy-decanoyl-ACP  (cytosol)
   Genes: CP022412_2_1131

58. 11-methyl-3-oxo-dodecanoyl-ACP:NADP+ oxidoreductase (rxn05397_c0), EC 1.1.1.100
   H+ + NADPH + 11-methyl-3-oxo-dodecanoyl-ACP <=> NADP + 11-methyl-3-hydroxy-dodecanoyl-ACP  (cytosol)
   Genes: CP022412_2_1131

59. 13-methyl-3-oxo-tetra-decanoyl-ACP:NADP+ oxidoreductase (rxn05401_c0), EC 1.1.1.100
   H+ + NADPH + 13-methyl-3-oxo-tetra-decanoyl-ACP <=> NADP + 13-methyl-3-hydroxy-tetra-decanoyl-ACP  (cytosol)
   Genes: CP022412_2_1131

60. 15-methyl-3-oxo-hexa-decanoyl-ACP:NADP+ oxidoreductase (rxn05405_c0), EC 1.1.1.100
   H+ + NADPH + 15-methyl-3-oxo-hexa-decanoyl-ACP <=> NADP + 15-methyl-3-hydroxy-hexa-decanoyl-ACP  (cytosol)
   Genes: CP022412_2_1131

61. 4-methyl-3-oxo-pentanoyl-ACP:NADP+ oxidoreductase (rxn05410_c0), EC 1.1.1.100
   H+ + NADPH + 4-methyl-3-oxo-pentanoyl-ACP <=> NADP + 4-methyl-3-hydroxy-pentanoyl-ACP  (cytosol)
   Genes: CP022412_2_1131

62. 6-methyl-3-oxo-heptanoyl-ACP:NADP+ oxidoreductase (rxn05414_c0), EC 1.1.1.100
   H+ + NADPH + 6-methyl-3-oxo-heptanoyl-ACP <=> NADP + 6-methyl-3-hydroxy-heptanoyl-ACP  (cytosol)
   Genes: CP022412_2_1131

63. 8-methyl-3-oxo-nonanoyl-ACP:NADP+ oxidoreductase (rxn05418_c0), EC 1.1.1.100
   H+ + NADPH + 8-methyl-3-oxo-nonanoyl-ACP <=> NADP + 8-methyl-3-hydroxy-nonanoyl-ACP  (cytosol)
   Genes: CP022412_2_1131

64. 10-methyl-3-oxo-undecanoyl-ACP:NADP+ oxidoreductase (rxn05422_c0), EC 1.1.1.100
   H+ + NADPH + 10-methyl-3-oxo-undecanoyl-ACP <=> NADP + 10-methyl-3-hydroxy-undecanoyl-ACP  (cytosol)
   Genes: CP022412_2_1131

65. 12-methyl-3-oxo-tridecanoyl-ACP:NADP+ oxidoreductase (rxn05426_c0), EC 1.1.1.100
   H+ + NADPH + 12-methyl-3-oxo-tridecanoyl-ACP <=> NADP + 12-methyl-3-hydroxy-tridecanoyl-ACP  (cytosol)
   Genes: CP022412_2_1131

66. 14-methyl-3-oxo-pentadecanoyl-ACP:NADP+ oxidoreductase (rxn05430_c0), EC 1.1.1.100
   H+ + NADPH + 14-methyl-3-oxo-pentadecanoyl-ACP <=> NADP + 14-methyl-3-hydroxy-pentadecanoyl-ACP  (cytosol)
   Genes: CP022412_2_1131

67. 3-Hydroxyoctodecanoyl-ACP:NADP+ oxidoreductase (rxn05461_c0), EC 1.1.1.100
   H+ + NADPH + 3-Oxooctodecanoyl-ACP <=> NADP + 3-Hydroxyoctodecanoyl-ACP  (cytosol)
   Genes: CP022412_2_1131

68. acyl-[acyl-carrier-protein]:NAD+ oxidoreductase (rxn05994_c0), EC 1.3.1.9
   H+ + NADH + trans-2,3-Dehydroacyl-[acyl-carrier protein] => NAD + Acyl-[acyl-carrier protein]  (cytosol)
   Genes: CP022412_2_3154

69. (3R)-3-Hydroxypalmitoyl-[acyl-carrier protein] hydro-lyase (rxn06698_c0), EC 4.2.1.59
   R-3-hydroxypalmitoyl-acyl-carrierprotein- <=> H2O + 2-Hexadecenoyl-[acyl-carrier protein]  (cytosol)
   Genes: CP022412_2_1436

70. rxn07579 (rxn07579_c0), EC 1.3.1.9
   H+ + NADH + (2E)-Octadecenoyl-[acp] => NAD + Stearoyl-[acyl-carrier protein]  (cytosol)
   Genes: CP022412_2_3154

71. RXN-9548 (rxn34724_c0), EC 3.1.2.14
   H2O + Stearoyl-[acyl-carrier protein] => H+ + ACP + ocdca  (cytosol)

72. acyl-coenzyme A ligase (rxn09449_c0), EC 6.2.1.2, 6.2.1.3
   ATP + CoA + ocdca => H+ + AMP + PPi + strcoa  (cytosol)
   Genes: CP022412_2_1114 or CP022412_2_421 or CP022412_2_980

73. 3-oxoacyl-[acyl-carrier-protein] synthase (n-C12:1) (rxn07997_c0), EC 2.3.1.179, 2.3.1.41
   H+ + Malonyl-acyl-carrierprotein- + cis-dec-3-enoyl-[acyl-carrier protein] => CO2 + ACP + 3-oxo-cis-dodec-5-enoyl-[acyl-carrier protein]  (cytosol)
   Genes: CP022412_2_848

74. 3-oxoacyl-[acyl-carrier-protein] reductase (n-C12:1) (rxn07987_c0), EC 1.1.1.100
   H+ + NADPH + 3-oxo-cis-dodec-5-enoyl-[acyl-carrier protein] <=> NADP + (R)-3-hydroxy-cis-dodec-5-enoyl-[acyl-carrier protein]  (cytosol)
   Genes: CP022412_2_1131

75. 3-hydroxyacyl-[acyl-carrier-protein] dehydratase (n-C12:1) (rxn07976_c0), EC 4.2.1.59
   (R)-3-hydroxy-cis-dodec-5-enoyl-[acyl-carrier protein] => H2O + trans-3-cis-5-dodecenoyl-[acyl-carrier protein]  (cytosol)
   Genes: CP022412_2_1436

76. enoyl-[acyl-carrier-protein] reductase (NADH) (n-C12:1) (rxn08386_c0), EC 1.3.1.9
   H+ + NADH + trans-3-cis-5-dodecenoyl-[acyl-carrier protein] <=> NAD + cis-dodec-5-enoyl-[acyl-carrier protein]  (cytosol)
   Genes: CP022412_2_3154

77. 3-oxoacyl-[acyl-carrier-protein] synthase (n-C14:1) (rxn07998_c0), EC 2.3.1.179, 2.3.1.41
   H+ + Malonyl-acyl-carrierprotein- + cis-dodec-5-enoyl-[acyl-carrier protein] => CO2 + ACP + 3-oxo-cis-myristol-7-eoyl-[acyl-carrier protein]  (cytosol)
   Genes: CP022412_2_848

78. 3-oxoacyl-[acyl-carrier-protein] reductase (n-C14:1) (rxn07989_c0), EC 1.1.1.100
   H+ + NADPH + 3-oxo-cis-myristol-7-eoyl-[acyl-carrier protein] <=> NADP + (R)-3-hydroxy-cis-myristol-7-eoyl-[acyl-carrier protein]  (cytosol)
   Genes: CP022412_2_1131

79. 3-hydroxyacyl-[acyl-carrier-protein] dehydratase (n-C14:1) (rxn07977_c0), EC 4.2.1.59
   (R)-3-hydroxy-cis-myristol-7-eoyl-[acyl-carrier protein] => H2O + trans-3-cis-7-myristoleoyl-[acyl-carrier protein]  (cytosol)
   Genes: CP022412_2_1436

80. enoyl-[acyl-carrier-protein] reductase (NADH) (n-C14:1) (rxn08390_c0), EC 1.3.1.9
   H+ + NADH + trans-3-cis-7-myristoleoyl-[acyl-carrier protein] <=> NAD + Tetradecenoyl-ACP  (cytosol)
   Genes: CP022412_2_3154

81. 3-oxoacyl-[acyl-carrier-protein] synthase (n-C16:1) (rxn08000_c0), EC 2.3.1.179, 2.3.1.41
   H+ + Malonyl-acyl-carrierprotein- + Tetradecenoyl-ACP => CO2 + ACP + 3-oxo-cis-palm-9-eoyl-[acyl-carrier protein]  (cytosol)
   Genes: CP022412_2_848

82. 3-oxoacyl-[acyl-carrier-protein] reductase (n-C16:1) (rxn07991_c0), EC 1.1.1.100
   H+ + NADPH + 3-oxo-cis-palm-9-eoyl-[acyl-carrier protein] <=> NADP + (R)-3-hydroxy-cis-palm-9-eoyl-[acyl-carrier protein]  (cytosol)
   Genes: CP022412_2_1131

83. 3-hydroxyacyl-[acyl-carrier-protein] dehydratase (n-C16:1) (rxn07978_c0), EC 4.2.1.59
   (R)-3-hydroxy-cis-palm-9-eoyl-[acyl-carrier protein] => H2O + trans-3-cis-9-palmitoleoyl-[acyl-carrier protein]  (cytosol)
   Genes: CP022412_2_1436

84. enoyl-[acyl-carrier-protein] reductase (NADH) (n-C16:1) (rxn08394_c0), EC 1.3.1.9
   H+ + NADH + trans-3-cis-9-palmitoleoyl-[acyl-carrier protein] <=> NAD + Hexadecenoyl-ACP  (cytosol)
   Genes: CP022412_2_3154

85. 3-oxoacyl-[acyl-carrier-protein] synthase (n-C18:1) (rxn08002_c0), EC 2.3.1.179, 2.3.1.41
   H+ + Malonyl-acyl-carrierprotein- + Hexadecenoyl-ACP => CO2 + ACP + 3-oxo-cis-vacc-11-enoyl-[acyl-carrier protein]  (cytosol)
   Genes: CP022412_2_848

86. 3-oxoacyl-[acyl-carrier-protein] reductase (n-C18:1) (rxn07993_c0), EC 1.1.1.100
   H+ + NADPH + 3-oxo-cis-vacc-11-enoyl-[acyl-carrier protein] <=> NADP + (R)-3-hydroxy-cis-vacc-11-enoyl-[acyl-carrier protein]  (cytosol)
   Genes: CP022412_2_1131

87. 3-hydroxyacyl-[acyl-carrier-protein] dehydratase (n-C18:1) (rxn07980_c0), EC 4.2.1.59
   (R)-3-hydroxy-cis-vacc-11-enoyl-[acyl-carrier protein] => H2O + trans-3-cis-11-vacceoyl-[acyl-carrier protein]  (cytosol)
   Genes: CP022412_2_1436

88. enoyl-[acyl-carrier-protein] reductase (NADH) (n-C18:1) (rxn08398_c0), EC 1.3.1.9
   H+ + NADH + trans-3-cis-11-vacceoyl-[acyl-carrier protein] <=> NAD + Octadecenoyl-ACP  (cytosol)
   Genes: CP022412_2_3154

89. fatty-acid-CoA ligase (decanoate transport via vectoral Co-A coupling) (rxn08448_c0), EC 6.2.1.2, 6.2.1.3
   ATP [cytosol] + CoA [cytosol] + H+ [extracellular space] + Decanoate [extracellular space] => 2 H+ [cytosol] + AMP [cytosol] + PPi [cytosol] + Decanoyl-CoA [cytosol]
   Genes: CP022412_2_1114 or CP022412_2_421 or CP022412_2_980

90. fatty-acid-CoA ligase (dodecanoate transport via vectoral Co-A coupling) (rxn08449_c0), EC 6.2.1.2, 6.2.1.3
   ATP [cytosol] + CoA [cytosol] + H+ [extracellular space] + ddca [extracellular space] => 2 H+ [cytosol] + AMP [cytosol] + PPi [cytosol] + Lauroyl-CoA [cytosol]
   Genes: CP022412_2_1114 or CP022412_2_421 or CP022412_2_980

91. fatty-acid-CoA ligase (tetradecanoate transport via vectoral Co-A coupling) (rxn08450_c0), EC 6.2.1.2, 6.2.1.3
   ATP [cytosol] + CoA [cytosol] + H+ [extracellular space] + Myristic acid [extracellular space] => 2 H+ [cytosol] + AMP [cytosol] + PPi [cytosol] + Myristoyl-CoA [cytosol]
   Genes: CP022412_2_1114 or CP022412_2_421 or CP022412_2_980

92. fatty-acid-CoA ligase (tetradecenoate transport via vectoral Co-A coupling) (rxn08451_c0), EC 6.2.1.2, 6.2.1.3
   ATP [cytosol] + CoA [cytosol] + H+ [extracellular space] + tetradecenoate [extracellular space] => H+ [cytosol] + AMP [cytosol] + PPi [cytosol] + Tetradecenoyl-CoA [cytosol]
   Genes: CP022412_2_1114 or CP022412_2_421 or CP022412_2_980

93. fatty-acid-CoA ligase (hexadecanoate transport via vectoral Co-A coupling) (rxn08452_c0), EC 6.2.1.2, 6.2.1.3
   ATP [cytosol] + CoA [cytosol] + H+ [extracellular space] + Palmitate [extracellular space] => 2 H+ [cytosol] + AMP [cytosol] + PPi [cytosol] + Palmitoyl-CoA [cytosol]
   Genes: CP022412_2_1114 or CP022412_2_421 or CP022412_2_980

94. fatty-acid-CoA ligase (hexadecenoate transport via vectoral Co-A coupling) (rxn08453_c0), EC 6.2.1.2, 6.2.1.3
   ATP [cytosol] + CoA [cytosol] + H+ [extracellular space] + hexadecenoate [extracellular space] => H+ [cytosol] + AMP [cytosol] + PPi [cytosol] + Hexadecenoyl-CoA [cytosol]
   Genes: CP022412_2_1114 or CP022412_2_421 or CP022412_2_980

95. fatty-acid-CoA ligase (octadecanoate transport via vectoral Co-A coupling) (rxn08454_c0), EC 6.2.1.2, 6.2.1.3
   ATP [cytosol] + CoA [cytosol] + H+ [extracellular space] + ocdca [extracellular space] => 2 H+ [cytosol] + AMP [cytosol] + PPi [cytosol] + strcoa [cytosol]
   Genes: CP022412_2_1114 or CP022412_2_421 or CP022412_2_980

96. fatty-acid-CoA ligase (octadecenoate transport via vectoral Co-A coupling) (rxn08455_c0), EC 6.2.1.2, 6.2.1.3
   ATP [cytosol] + CoA [cytosol] + H+ [extracellular space] + octadecenoate [extracellular space] => H+ [cytosol] + AMP [cytosol] + PPi [cytosol] + Octadecenoyl-CoA [cytosol]
   Genes: CP022412_2_1114 or CP022412_2_421 or CP022412_2_980

97. fatty-acid-CoA ligase (hexanoate transport via vectoral Co-A coupling) (rxn08456_c0), EC 6.2.1.2, 6.2.1.3
   ATP [cytosol] + CoA [cytosol] + H+ [extracellular space] + Hexanoate [extracellular space] => 2 H+ [cytosol] + AMP [cytosol] + PPi [cytosol] + Hexanoyl-CoA [cytosol]
   Genes: CP022412_2_1114 or CP022412_2_421 or CP022412_2_980

98. fatty-acid-CoA ligase (octanoate transport via vectoral Co-A coupling) (rxn08457_c0), EC 6.2.1.2, 6.2.1.3
   ATP [cytosol] + CoA [cytosol] + H+ [extracellular space] + octanoate [extracellular space] => 2 H+ [cytosol] + AMP [cytosol] + PPi [cytosol] + Octanoyl-CoA [cytosol]
   Genes: CP022412_2_1114 or CP022412_2_421 or CP022412_2_980

99. fatty-acid--CoA ligase (octadecynoate) (rxn09447_c0), EC 6.2.1.2, 6.2.1.3
   ATP + CoA + octadecynoate => AMP + PPi + Octadecynoyl-CoA  (cytosol)
   Genes: CP022412_2_1114 or CP022412_2_421 or CP022412_2_980

100. fatty-acyl-ACP hydrolase (rxn09456_c0), EC 3.1.2.14
   H2O + Octadecanoyl-ACP => H+ + ACP + ocdca  (cytosol)

101. fatty-acid--CoA ligase (Iso-C16:1) (rxn10019_c0), EC 6.2.1.2, 6.2.1.3
   ATP + CoA + Fatty acid (Iso-C16:1) <=> H+ + AMP + PPi + Iso-C16:1 CoA  (cytosol)
   Genes: CP022412_2_1114 or CP022412_2_421 or CP022412_2_980

102. fatty-acid--CoA ligase (anteiso-C17:1) (rxn10020_c0), EC 6.2.1.2, 6.2.1.3
   ATP + CoA + Fatty acid (Anteiso-C17:1) <=> H+ + AMP + PPi + Anteiso-C17:1 CoA  (cytosol)
   Genes: CP022412_2_1114 or CP022412_2_421 or CP022412_2_980

103. fatty-acid--CoA ligase (Iso-C17:1) (rxn10021_c0), EC 6.2.1.2, 6.2.1.3
   ATP + CoA + Fatty acid (Iso-C17:1) <=> H+ + AMP + PPi + Iso-C17:1 CoA  (cytosol)
   Genes: CP022412_2_1114 or CP022412_2_421 or CP022412_2_980

104. fatty-acid--CoA ligase (Iso-C14:0) (rxn10404_c0), EC 6.2.1.2, 6.2.1.3
   ATP + CoA + fa1 => AMP + PPi + Iso-C14:0 CoA  (cytosol)
   Genes: CP022412_2_1114 or CP022412_2_421 or CP022412_2_980

105. fatty-acid--CoA ligase (anteiso-C15:0) (rxn10405_c0), EC 6.2.1.2, 6.2.1.3
   ATP + CoA + fa4 => AMP + PPi + Anteiso-C15:0 CoA  (cytosol)
   Genes: CP022412_2_1114 or CP022412_2_421 or CP022412_2_980

106. fatty-acid--CoA ligase (Iso-C15:0) (rxn10406_c0), EC 6.2.1.2, 6.2.1.3
   ATP + CoA + fa3 => AMP + PPi + Iso-C15:0 CoA  (cytosol)
   Genes: CP022412_2_1114 or CP022412_2_421 or CP022412_2_980

107. fatty-acid--CoA ligase (Iso-C16:0) (rxn10407_c0), EC 6.2.1.2, 6.2.1.3
   ATP + CoA + fa6 => AMP + PPi + Iso-C16:0 CoA  (cytosol)
   Genes: CP022412_2_1114 or CP022412_2_421 or CP022412_2_980

108. fatty-acid--CoA ligase (Iso-C17:0) (rxn10409_c0), EC 6.2.1.2, 6.2.1.3
   ATP + CoA + fa11 => AMP + PPi + Iso-C17:0 CoA  (cytosol)
   Genes: CP022412_2_1114 or CP022412_2_421 or CP022412_2_980

109. acyl coa transferase (c18:1(c9)) (rxn12282_c0), EC 6.2.1.2, 6.2.1.3
   ATP + CoA + Oleate => H+ + AMP + PPi + cis-octadec-9-enoyl-coa  (cytosol)
   Genes: CP022412_2_1114 or CP022412_2_421 or CP022412_2_980

110. b-ketoacyl synthetase (Iso-C14:0) (rxn13667_c0), EC 2.3.1.179, 2.3.1.41
   12 H+ + 8 NADPH + 4 Malonyl-acyl-carrierprotein- + Iso-C6:0 ACP => 4 CO2 + 4 H2O + 8 NADP + 4 ACP + Iso-C14:0 ACP  (cytosol)
   Genes: CP022412_2_848

111. b-ketoacyl synthetase (Iso-C15:0) (rxn13668_c0), EC 2.3.1.179, 2.3.1.41
   12 H+ + 8 NADPH + 4 Malonyl-acyl-carrierprotein- + Iso-C7:0 ACP => 4 CO2 + 4 H2O + 8 NADP + 4 ACP + iso-C15:0 ACP  (cytosol)
   Genes: CP022412_2_848

112. b-ketoacyl synthetase (C15:0) (rxn13669_c0), EC 2.3.1.179, 2.3.1.41
   15 H+ + 10 NADPH + 5 Malonyl-acyl-carrierprotein- + Fatty Acid (n-C5:0 ACP) => 5 CO2 + 5 H2O + 10 NADP + 5 ACP + pentadecanoyl-ACP (n-C15:0ACP)  (cytosol)
   Genes: CP022412_2_848

113. b-ketoacyl synthetase (Iso-C16:0) (rxn13671_c0), EC 2.3.1.179, 2.3.1.41
   15 H+ + 10 NADPH + 5 Malonyl-acyl-carrierprotein- + Iso-C6:0 ACP => 5 CO2 + 5 H2O + 10 NADP + 5 ACP + Iso-C16:0 ACP  (cytosol)
   Genes: CP022412_2_848

114. b-ketoacyl synthetase (C17:0) (rxn13673_c0), EC 2.3.1.179, 2.3.1.41
   18 H+ + 12 NADPH + 6 Malonyl-acyl-carrierprotein- + Fatty Acid (n-C5:0 ACP) => 6 CO2 + 6 H2O + 12 NADP + 6 ACP + heptadecanoyl-ACP (n-C17:0ACP)  (cytosol)
   Genes: CP022412_2_848